Pentose phosphate pathway in Clostridium botulinum CB11 1 1
Subsystem of AGORA2 Clostridium botulinum CB11 1 1, a genome-scale metabolic model of Clostridium botulinum CB11 1 1, version 2.01. It holds 17 reactions and 39 genes.

1. Deoxyribokinase (DRBK), EC 2.7.1.15
   ATP + 2-deoxy-D-ribose -> 2-deoxy-D-ribose 5-phosphate(2-) + ADP + proton  (cytosol)
   Genes: H350_RS0117250 or WP_003372048.1 or H350_RS0107410 or WP_017826370.1 or H350_RS0113090

2. 2-Deoxy-D-ribose-5-phosphate acetaldehyde-lyase (DRPAr), EC 4.1.2.4
   2-deoxy-D-ribose 5-phosphate(2-) <-> Acetaldehyde + Glyceraldehyde 3-phosphate  (cytosol)
   Genes: H350_RS0109475

3. Transaldolase (TALA), EC 2.2.1.2
   Glyceraldehyde 3-phosphate + Sedoheptulose 7-phosphate <-> D-Erythrose 4-phosphate + D-Fructose 6-phosphate  (cytosol)
   Genes: 1289590.3.1076_41.peg or 1289590.3.1298_41.peg

4. Sedoheptulose 1,7-bisphosphate D-glyceraldehyde-3-phosphate-lyase (FBA3), EC 4.1.2.13
   Sedoheptulose 1,7-bisphosphate <-> Dihydroxyacetone phosphate + D-Erythrose 4-phosphate  (cytosol)
   Genes: H350_RS0116550

5. Transketolase (TKT2), EC 2.2.1.1
   D-Erythrose 4-phosphate + D-xylulose 5-phosphate(2-) <-> D-Fructose 6-phosphate + Glyceraldehyde 3-phosphate  (cytosol)
   Genes: 1289590.3.1078_43.peg or 1289590.3.1079_44.peg or 1289590.3.1523_44.peg or 1289590.3.1524_43.peg or 1289590.3.3091_43.peg or 1289590.3.3092_44.peg

6. D-xylulose-5-phosphate:thiamin diphosphate glycolaldehydetransferase (TDPGAT)
   proton + Thiamine diphosphate + D-xylulose 5-phosphate(2-) <-> alpha,beta-Dihydroxyethyl-ThDP + Glyceraldehyde 3-phosphate  (cytosol)
   Genes: WP_017826024.1 or WP_017825733.1

7. Transketolase (TKT1), EC 2.2.1.1
   alpha-D-Ribose 5-phosphate + D-xylulose 5-phosphate(2-) <-> Glyceraldehyde 3-phosphate + Sedoheptulose 7-phosphate  (cytosol)
   Genes: 1289590.3.1078_43.peg or 1289590.3.1079_44.peg or 1289590.3.1523_44.peg or 1289590.3.1524_43.peg or 1289590.3.3091_43.peg or 1289590.3.3092_44.peg

8. ATPSedoheptulose 7-phosphate 1-phosphotransferase (PFK_3), EC 2.7.1.11
   ATP + Sedoheptulose 7-phosphate -> ADP + proton + Sedoheptulose 1,7-bisphosphate  (cytosol)
   Genes: (H350_RS0115735 or WP_003372709.1) or H350_RS0116140

9. 2-Deoxy-D-Ribose 1-Phosphate 1, 5-Phosphomutase Ec:5.4.2.7 (r0570)
   2-Deoxy-D-ribose 1-phosphate <-> 2-deoxy-D-ribose 5-phosphate(2-)  (cytosol)
   Genes: H350_RS0105510 or WP_012450068.1

10. Phosphopentomutase (PPM), EC 5.4.2.-, 5.4.2.2, 5.4.2.7
   alpha-D-Ribose 1-phosphate <-> alpha-D-Ribose 5-phosphate  (cytosol)
   Genes: H350_RS0105510 or WP_012450068.1

11. Phosphoribosylpyrophosphate Synthetase (PRPPS), EC 2.7.6.1
   ATP + alpha-D-Ribose 5-phosphate <-> AMP + proton + 5-Phospho-alpha-D-ribose 1-diphosphate  (cytosol)
   Genes: H350_RS0106215 or WP_012449430.1 or H350_RS0106140

12. Ribose-5-Phosphate Isomerase (RPI), EC 5.3.1.6
   alpha-D-Ribose 5-phosphate <-> D-ribulose 5-phosphate(2-)  (cytosol)
   Genes: 1289590.3.1111_40.peg

13. Ribulose 5-Phosphate 3-Epimerase (RPE), EC 5.1.3.1
   D-ribulose 5-phosphate(2-) <-> D-xylulose 5-phosphate(2-)  (cytosol)
   Genes: (WP_003370389.1 or H350_RS0110965) or (WP_017825776.1 or WP_017825790.1 or H350_RS0107185 or WP_017826895.1 or H350_RS0107260 or H350_RS0117480)

14. Ribokinase (RBK), EC 2.7.1.15
   ATP + D-ribose -> ADP + proton + alpha-D-Ribose 5-phosphate  (cytosol)
   Genes: WP_017826370.1 or H350_RS0113090 or H350_RS0107410 or WP_003372048.1 or H350_RS0117250

15. D-Ribulokinase (RBK_D), EC 2.7.1.47
   ATP + D-ribulose -> ADP + proton + D-ribulose 5-phosphate(2-)  (cytosol)
   Genes: (H350_RS0110305 or WP_017826079.1) or (WP_012449569.1 or H350_RS0116510)

16. L-ribulokinase (L-ribulose) (RBK_L1), EC 2.7.1.16
   ATP + L-Ribulose -> ADP + proton + L-Ribulose 5-phosphate  (cytosol)
   Genes: H350_RS0110305 or WP_017826079.1

17. Xylitol Dehydrogenase (D-Xyulose-Forming) (XYLTD_Dr), EC 1.1.1.9
   Nicotinamide adenine dinucleotide + xylitol <-> proton + Nicotinamide adenine dinucleotide - reduced + D-xylulose  (cytosol)
   Genes: H350_RS0117440